AGORA2 Escherichia coli 2534 86: Heme synthesis
Organism: Escherichia coli 2534 86
9 reactions and 10 genes.

1. Ferrochelatase, Cytosol (FCLTc)
   Fe2+ + Protoporphyrin → 2 proton + Protoheme  (cytosol)
   Genes: EC253486_RS20210

2. Heme O synthase (HEMEOS), EC 2.5.1.-
   Farnesyl diphosphate + Water + Protoheme → Heme O + Diphosphate  (cytosol)
   Genes: EC253486_RS20450

3. glutamate-1-semialdehyde aminotransferase (G1SAT), EC 5.4.3.8
   L-Glutamate 1-semialdehyde ⇌ 5-Amino-4-oxopentanoate  (cytosol)
   Genes: EC253486_RS21955

4. Porphobilinogen Synthase (PPBNGS), EC 4.2.1.24
   2 5-Amino-4-oxopentanoate → 2 Water + proton + Porphobilinogen  (cytosol)
   Genes: EC253486_RS20735

5. Hydroxymethylbilane Synthase (HMBS), EC 2.5.1.61, 4.3.1.8
   Water + 4 Porphobilinogen → Hydroxymethylbilane + 4 Ammonium  (cytosol)
   Genes: EC253486_RS02395

6. Uroporphyrinogen-Iii Synthase (UPP3S), EC 4.2.1.75
   Hydroxymethylbilane → Water + Uroporphyrinogen III  (cytosol)
   Genes: EC253486_RS02400 or (EC253486_RS20890 or WP_001275861.1)

7. Uroporphyrinogen Decarboxylase (Uroporphyrinogen Iii) (UPPDC1), EC 4.1.1.37
   4 proton + Uroporphyrinogen III → 4 Carbon dioxide + Coproporphyrinogen III  (cytosol)
   Genes: EC253486_RS01420

8. Coproporphyrinogen Oxidase (O2 Required) (CPPPGO), EC 1.3.3.3
   Coproporphyrinogen III + 2 proton + O2 → 2 Carbon dioxide + 2 Water + Protoporphyrinogen IX  (cytosol)
   Genes: EC253486_RS09105

9. uroporphyrinogen decarboxylase (uroporphyrinogen I) (UPPDC2b), EC 4.1.1.37
   UroporphyrinogenI + 4 proton → 4 Carbon dioxide + Coproporphyrinogen I  (cytosol)
   Genes: EC253486_RS01420